Cell Envelope Biosynthesis in Microbacterium paraoxydans DSM 15019
Subsystem of EMBL GEMs Microbacterium paraoxydans DSM 15019, a genome-scale metabolic model of Microbacterium paraoxydans DSM 15019. It holds 96 reactions and 37 genes.
The model file names no subsystems; reactions are grouped by the subsystem or pathway that their identifiers have in BiGG, VMH, KEGG or MetaCyc, so a group may be only a fragment of its pathway.

- Acetoacetyl-ACP + H+ + Nicotinamide adenine dinucleotide phosphate - reduced <=> (3R)-3-Hydroxyacyl-[acyl-carrier protein] + Nicotinamide adenine dinucleotide phosphate in the cytosol. 3-oxoacyl-[acyl-carrier-protein] reductase (n-C4:0) (EC 1.1.1.100), encoded by WP_060921272.1 or WP_060922360.1 or WP_060922480.1 or AC5LWX_RS01960 [WP_060923499_1].
- (3R)-3-Hydroxyacyl-[acyl-carrier protein] => But-2-enoyl-[acyl-carrier protein] + H2O in the cytosol. 3-hydroxyacyl-[acyl-carrier-protein] dehydratase (n-C4:0) (EC 4.2.1.58), no gene assigned.
- But-2-enoyl-[acyl-carrier protein] + H+ + Nicotinamide adenine dinucleotide - reduced => Butyryl-ACP (n-C4:0ACP) + Nicotinamide adenine dinucleotide in the cytosol. Enoyl-[acyl-carrier-protein] reductase (NADH) (n-C4:0) (EC 2.3.1.-), no gene assigned.
- Butyryl-ACP (n-C4:0ACP) + H+ + Malonyl-[acyl-carrier protein] => 3-Oxohexanoyl-[acyl-carrier protein] + Acyl carrier protein + CO2 in the cytosol. 3-oxoacyl-[acyl-carrier-protein] synthase (n-C6:0) (EC 2.3.1.86), encoded by AC5LWX_RS09865 [WP_060921840_1].
- 3-Oxohexanoyl-[acyl-carrier protein] + H+ + Nicotinamide adenine dinucleotide phosphate - reduced <=> (R)-3-Hydroxyhexanoyl-[acyl-carrier protein] + Nicotinamide adenine dinucleotide phosphate in the cytosol. 3-oxoacyl-[acyl-carrier-protein] reductase (n-C6:0) (EC 2.3.1.86), encoded by WP_060921272.1 or WP_060922360.1 or WP_060922480.1 or AC5LWX_RS01960 [WP_060923499_1].
- (R)-3-Hydroxyhexanoyl-[acyl-carrier protein] => H2O + Trans-Hex-2-enoyl-[acyl-carrier protein] in the cytosol. 3-hydroxyacyl-[acyl-carrier-protein] dehydratase (n-C6:0) (EC 4.2.1.59), no gene assigned.
- H+ + Nicotinamide adenine dinucleotide - reduced + Trans-Hex-2-enoyl-[acyl-carrier protein] => Hexanoyl-ACP (n-C6:0ACP) + Nicotinamide adenine dinucleotide in the cytosol. Enoyl-[acyl-carrier-protein] reductase (NADH) (n-C6:0) (EC 2.3.1.-), no gene assigned.
- H+ + Hexanoyl-ACP (n-C6:0ACP) + Malonyl-[acyl-carrier protein] => 3-Oxooctanoyl-[acyl-carrier protein] + Acyl carrier protein + CO2 in the cytosol. 3-oxoacyl-[acyl-carrier-protein] synthase (n-C8:0) (EC 2.3.1.86), encoded by AC5LWX_RS09865 [WP_060921840_1].
- 3-Oxooctanoyl-[acyl-carrier protein] + H+ + Nicotinamide adenine dinucleotide phosphate - reduced <=> (R)-3-Hydroxyoctanoyl-[acyl-carrier protein] + Nicotinamide adenine dinucleotide phosphate in the cytosol. 3-oxoacyl-[acyl-carrier-protein] reductase (n-C8:0) (EC 2.3.1.86), encoded by WP_060921272.1 or WP_060922360.1 or WP_060922480.1 or AC5LWX_RS01960 [WP_060923499_1].
- Acyl carrier protein + ATP + Tetradecenoate (n-C14:1) => AMP + Diphosphate + Cis-tetradec-7-enoyl-[acyl-carrier protein] (n-C14:1) in the cytosol. Acyl-[acyl-carrier-protein] synthetase  (n-C14:1) (EC 6.2.1.20), no gene assigned.
- H+ + Malonyl-[acyl-carrier protein] + Cis-tetradec-7-enoyl-[acyl-carrier protein] (n-C14:1) => 3-oxo-cis-palm-9-eoyl-[acyl-carrier protein] + Acyl carrier protein + CO2 in the cytosol. 3-oxoacyl-[acyl-carrier-protein] synthase (n-C16:1) (EC 2.3.1.41), encoded by AC5LWX_RS09865 [WP_060921840_1].
- 3-oxo-cis-palm-9-eoyl-[acyl-carrier protein] + H+ + Nicotinamide adenine dinucleotide phosphate - reduced => (R)-3-hydroxy-cis-palm-9-eoyl-[acyl-carrier protein] + Nicotinamide adenine dinucleotide phosphate in the cytosol. 3-oxoacyl-[acyl-carrier-protein] reductase (n-C16:1) (EC 1.1.1.100), encoded by WP_060921272.1 or WP_060922360.1 or WP_060922480.1 or AC5LWX_RS01960 [WP_060923499_1].
- (R)-3-hydroxy-cis-palm-9-eoyl-[acyl-carrier protein] => H2O + Trans-3-cis-9-palmitoleoyl-[acyl-carrier protein] in the cytosol. 3-hydroxyacyl-[acyl-carrier-protein] dehydratase (n-C16:1) (EC 4.2.1.61), no gene assigned.
- H+ + Nicotinamide adenine dinucleotide - reduced + Trans-3-cis-9-palmitoleoyl-[acyl-carrier protein] => Cis-hexadec-9-enoyl-[acyl-carrier protein] (n-C16:1) + Nicotinamide adenine dinucleotide in the cytosol. Enoyl-[acyl-carrier-protein] reductase (NADH) (n-C16:1) (EC 1.3.1.9), no gene assigned.
- H+ + Cis-hexadec-9-enoyl-[acyl-carrier protein] (n-C16:1) + Malonyl-[acyl-carrier protein] => 3-oxo-cis-vacc-11-enoyl-[acyl-carrier protein] + Acyl carrier protein + CO2 in the cytosol. 3-oxoacyl-[acyl-carrier-protein] synthase (n-C18:1) (EC 2.3.1.179), encoded by AC5LWX_RS09865 [WP_060921840_1].
- 3-oxo-cis-vacc-11-enoyl-[acyl-carrier protein] + H+ + Nicotinamide adenine dinucleotide phosphate - reduced => (R)-3-hydroxy-cis-vacc-11-enoyl-[acyl-carrier protein] + Nicotinamide adenine dinucleotide phosphate in the cytosol. 3-oxoacyl-[acyl-carrier-protein] reductase (n-C18:1) (EC 1.1.1.100), encoded by WP_060921272.1 or WP_060922360.1 or WP_060922480.1 or AC5LWX_RS01960 [WP_060923499_1].
- (R)-3-hydroxy-cis-vacc-11-enoyl-[acyl-carrier protein] => H2O + Trans-3-cis-11-vacceoyl-[acyl-carrier protein] in the cytosol. 3-hydroxyacyl-[acyl-carrier-protein] dehydratase (n-C18:1) (EC 4.2.1.61), no gene assigned.
- H+ + Nicotinamide adenine dinucleotide - reduced + Trans-3-cis-11-vacceoyl-[acyl-carrier protein] => Nicotinamide adenine dinucleotide + Cis-octadec-11-enoyl-[acyl-carrier protein] (n-C18:1) in the cytosol. Enoyl-[acyl-carrier-protein] reductase (NADH) (n-C18:1) (EC 1.3.1.9), no gene assigned.
- Acyl carrier protein + ATP + Hexadecanoate (n-C16:0) => AMP + Palmitoyl-ACP (n-C16:0ACP) + Diphosphate in the cytosol. Acyl-[acyl-carrier-protein] synthetase  (n-C16:0) (EC 6.2.1.20), no gene assigned.
- H+ + Malonyl-[acyl-carrier protein] + Palmitoyl-ACP (n-C16:0ACP) => 3-Oxooctadecanoyl-[acyl-carrier protein] + Acyl carrier protein + CO2 in the cytosol. 3-oxoacyl-[acyl-carrier-protein] synthase (n-C18:0) (EC 2.3.1.41), encoded by AC5LWX_RS09865 [WP_060921840_1].
- 3-Oxooctadecanoyl-[acyl-carrier protein] + H+ + Nicotinamide adenine dinucleotide phosphate - reduced <=> (R)-3-Hydroxyoctadecanoyl-[acyl-carrier protein] + Nicotinamide adenine dinucleotide phosphate in the cytosol. 3-oxoacyl-[acyl-carrier-protein] reductase (n-C18:0) (EC 1.1.1.100), encoded by WP_060921272.1 or WP_060922360.1 or WP_060922480.1 or AC5LWX_RS01960 [WP_060923499_1].
- (R)-3-Hydroxyoctadecanoyl-[acyl-carrier protein] => H2O + Trans-octadec-2-enoyl-[acyl-carrier protein] in the cytosol. 3-hydroxyacyl-[acyl-carrier-protein] dehydratase (n-C18:0) (EC 4.2.1.61), no gene assigned.
- H+ + Nicotinamide adenine dinucleotide - reduced + Trans-octadec-2-enoyl-[acyl-carrier protein] => Nicotinamide adenine dinucleotide + Octadecanoyl-ACP (n-C18:0ACP) in the cytosol. Enoyl-[acyl-carrier-protein] reductase (NADH) (n-C18:0) (EC 1.3.1.9), no gene assigned.
- Acyl carrier protein + ATP + Hexadecenoate (n-C16:1) => AMP + Cis-hexadec-9-enoyl-[acyl-carrier protein] (n-C16:1) + Diphosphate in the cytosol. Acyl-[acyl-carrier-protein] synthetase  (n-C16:1), no gene assigned.
- Acyl carrier protein + ATP + Octadecanoate (n-C18:0) => AMP + Octadecanoyl-ACP (n-C18:0ACP) + Diphosphate in the cytosol. Acyl-[acyl-carrier-protein] synthetase  (n-C18:0) (EC 6.2.1.20), no gene assigned.
- Acyl carrier protein + ATP + Dodecanoate (n-C12:0) => AMP + Dodecanoyl-ACP (n-C12:0ACP) + Diphosphate in the cytosol. Acyl-[acyl-carrier-protein] synthetase  (n-C12:0) (EC 6.2.1.), no gene assigned.
- Dodecanoyl-ACP (n-C12:0ACP) + H+ + Malonyl-[acyl-carrier protein] => 3-Oxotetradecanoyl-[acyl-carrier protein] + Acyl carrier protein + CO2 in the cytosol. 3-oxoacyl-[acyl-carrier-protein] synthase (n-C14:0) (EC 2.3.1.86), encoded by AC5LWX_RS09865 [WP_060921840_1].
- 3-Oxotetradecanoyl-[acyl-carrier protein] + H+ + Nicotinamide adenine dinucleotide phosphate - reduced <=> (R)-3-Hydroxytetradecanoyl-[acyl-carrier protein] + Nicotinamide adenine dinucleotide phosphate in the cytosol. 3-oxoacyl-[acyl-carrier-protein] reductase (n-C14:0) (EC 2.3.1.86), encoded by WP_060921272.1 or WP_060922360.1 or WP_060922480.1 or AC5LWX_RS01960 [WP_060923499_1].
- Acyl carrier protein + ATP + Decanoate (n-C10:0) => AMP + Decanoyl-ACP (n-C10:0ACP) + Diphosphate in the cytosol. Acyl-[acyl-carrier-protein] synthetase  (n-C10:0) (EC 6.2.1.20), no gene assigned.
- Decanoyl-ACP (n-C10:0ACP) + H+ + Malonyl-[acyl-carrier protein] => 3-Oxododecanoyl-[acyl-carrier protein] + Acyl carrier protein + CO2 in the cytosol. 3-oxoacyl-[acyl-carrier-protein] synthase (n-C12:0) (EC 2.3.1.86), encoded by AC5LWX_RS09865 [WP_060921840_1].
- 3-Oxododecanoyl-[acyl-carrier protein] + H+ + Nicotinamide adenine dinucleotide phosphate - reduced <=> (R)-3-Hydroxydodecanoyl-[acyl-carrier protein] + Nicotinamide adenine dinucleotide phosphate in the cytosol. 3-oxoacyl-[acyl-carrier-protein] reductase (n-C12:0) (EC 2.3.1.86), encoded by WP_060921272.1 or WP_060922360.1 or WP_060922480.1 or AC5LWX_RS01960 [WP_060923499_1].
- Acyl carrier protein + ATP + Octanoate (n-C8:0) => AMP + Octanoyl-ACP (n-C8:0ACP) + Diphosphate in the cytosol. Acyl-[acyl-carrier-protein] synthetase  (n-C8:0) (EC 6.2.1.), no gene assigned.
- H+ + Malonyl-[acyl-carrier protein] + Octanoyl-ACP (n-C8:0ACP) => 3-Oxodecanoyl-[acyl-carrier protein] + Acyl carrier protein + CO2 in the cytosol. 3-oxoacyl-[acyl-carrier-protein] synthase (n-C10:0) (EC 2.3.1.86), encoded by AC5LWX_RS09865 [WP_060921840_1].
- 3-Oxodecanoyl-[acyl-carrier protein] + H+ + Nicotinamide adenine dinucleotide phosphate - reduced <=> (R)-3-Hydroxydecanoyl-[acyl-carrier protein] + Nicotinamide adenine dinucleotide phosphate in the cytosol. 3-oxoacyl-[acyl-carrier-protein] reductase (n-C10:0) (EC 2.3.1.86), encoded by WP_060921272.1 or WP_060922360.1 or WP_060922480.1 or AC5LWX_RS01960 [WP_060923499_1].
- H+ + Malonyl-[acyl-carrier protein] + Myristoyl-ACP (n-C14:0ACP) => 3-Oxohexadecanoyl-[acyl-carrier protein] + Acyl carrier protein + CO2 in the cytosol. 3-oxoacyl-[acyl-carrier-protein] synthase (n-C16:0) (EC 2.3.1.86), encoded by AC5LWX_RS09865 [WP_060921840_1].
- 3-Oxohexadecanoyl-[acyl-carrier protein] + H+ + Nicotinamide adenine dinucleotide phosphate - reduced <=> R-3-hydroxypalmitoyl-[acyl-carrier protein] + Nicotinamide adenine dinucleotide phosphate in the cytosol. 3-oxoacyl-[acyl-carrier-protein] reductase (n-C16:0) (EC 2.3.1.86), encoded by WP_060921272.1 or WP_060922360.1 or WP_060922480.1 or AC5LWX_RS01960 [WP_060923499_1].
- R-3-hydroxypalmitoyl-[acyl-carrier protein] => H2O + Trans-Hexadec-2-enoyl-[acyl-carrier protein] in the cytosol. 3-hydroxyacyl-[acyl-carrier-protein] dehydratase (n-C16:0) (EC 4.2.1.59), no gene assigned.
- H+ + Nicotinamide adenine dinucleotide - reduced + Trans-Hexadec-2-enoyl-[acyl-carrier protein] => Nicotinamide adenine dinucleotide + Palmitoyl-ACP (n-C16:0ACP) in the cytosol. Enoyl-[acyl-carrier-protein] reductase (NADH) (n-C16:0) (EC 1.3.1.9), no gene assigned.
- 2 D-Alanine + ATP <=> ADP + D-Alanyl-D-alanine + H+ + Phosphate in the cytosol. D-alanine-D-alanine ligase (reversible) (EC 6.3.2.4), encoded by WP_060922900.1 or WP_060923037.1 or WP_083371019.1.
- D-Alanyl-D-alanine + ATP + UDP-N-acetylmuramoyl-L-alanyl-D-gamma-glutamyl-meso-2,6-diaminopimelate => ADP + H+ + Phosphate + UDP-N-acetylmuramoyl-L-alanyl-D-glutamyl-meso-2,6-diaminopimeloyl-D-alanyl-D-alanine in the cytosol. UDP-N-acetylmuramoyl-L-alanyl-D-glutamyl-meso-2,6-diaminopimeloyl-D-alanyl-D-alanine synthetase (EC 6.3.2.10), encoded by AC5LWX_RS11050 [WP_060922675_1].
- Undecaprenyl phosphate + UDP-N-acetylmuramoyl-L-alanyl-D-glutamyl-meso-2,6-diaminopimeloyl-D-alanyl-D-alanine => Undecaprenyl-diphospho-N-acetylmuramoyl-L-alanyl-D-glutamyl-meso-2,6-diaminopimeloyl-D-alanyl-D-alanine + UMP in the cytosol. Phospho-N-acetylmuramoyl-pentapeptide-transferase (meso-2,6-diaminopimelate) (EC 2.7.8.13), encoded by mraY [WP_025105090_1].
- UDP-N-acetyl-D-glucosamine + Undecaprenyl-diphospho-N-acetylmuramoyl-L-alanyl-D-glutamyl-meso-2,6-diaminopimeloyl-D-alanyl-D-alanine => H+ + Undecaprenyl-diphospho-N-acetylmuramoyl-(N-acetylglucosamine)-L-ala-D-glu-meso-2,6-diaminopimeloyl-D-ala-D-ala + UDP in the cytosol. UDP-N-acetylglucosamine-N-acetylmuramyl-(pentapeptide)pyrophosphoryl-undecaprenol N-acetylglucosamine transferase (EC 2.4.1.227), encoded by AC5LWX_RS11030 [WP_060922672_1].
- Ethanolamine => Acetaldehyde + Ammonium in the cytosol. Ethanolamine ammonia-lyase (EC 4.3.1.7), no gene assigned.
- ATP [cytosol] + Coenzyme A [cytosol] + Decanoate (n-C10:0) [periplasm] + H+ [periplasm] => AMP [cytosol] + Decanoyl-CoA (n-C10:0CoA) [cytosol] + H+ [cytosol] + Diphosphate [cytosol]. Fatty-acid-CoA ligase (decanoate transport via vectoral Co-A coupling), encoded by WP_060922332.1.
- Decanoyl-CoA (n-C10:0CoA) + H2O => Coenzyme A + Decanoate (n-C10:0) + H+ in the cytosol. Fatty-acid-CoA thioesterase (decanoate) (EC 3.1.2.2), encoded by WP_060922777.1.
- ATP [cytosol] + Coenzyme A [cytosol] + Dodecanoate (n-C12:0) [periplasm] + H+ [periplasm] => AMP [cytosol] + Dodecanoyl-CoA (n-C12:0CoA) [cytosol] + H+ [cytosol] + Diphosphate [cytosol]. Fatty-acid-CoA ligase (dodecanoate transport via vectoral Co-A coupling), encoded by WP_060922332.1.
- Dodecanoyl-CoA (n-C12:0CoA) + H2O => Coenzyme A + Dodecanoate (n-C12:0) + H+ in the cytosol. Fatty-acid-CoA thioesterase (dodecanoate) (EC 3.1.2.2), encoded by WP_060922777.1.
- ATP [cytosol] + Coenzyme A [cytosol] + H+ [periplasm] + Tetradecanoate (n-C14:0) [periplasm] => AMP [cytosol] + H+ [cytosol] + Diphosphate [cytosol] + Tetradecanoyl-CoA (n-C14:0CoA) [cytosol]. Fatty-acid-CoA ligase (tetradecanoate transport via vectoral Co-A coupling), encoded by WP_060922332.1.
- H2O + Tetradecanoyl-CoA (n-C14:0CoA) => Coenzyme A + H+ + Tetradecanoate (n-C14:0) in the cytosol. Fatty-acid-CoA thioesterase (tetradecanoate) (EC 3.1.2.2), encoded by WP_060922777.1.
- ATP [cytosol] + Coenzyme A [cytosol] + H+ [periplasm] + Tetradecenoate (n-C14:1) [periplasm] => AMP [cytosol] + H+ [cytosol] + Diphosphate [cytosol] + Tetradecenoyl-CoA (n-C14:1CoA) [cytosol]. Fatty-acid-CoA ligase (tetradecenoate transport via vectoral Co-A coupling), encoded by WP_060922332.1.
- H2O + Tetradecenoyl-CoA (n-C14:1CoA) => Coenzyme A + H+ + Tetradecenoate (n-C14:1) in the cytosol. Fatty-acid-CoA thioesterase (tetradecenoate), encoded by WP_060922777.1.
- ATP [cytosol] + Coenzyme A [cytosol] + H+ [periplasm] + Hexadecanoate (n-C16:0) [periplasm] => AMP [cytosol] + H+ [cytosol] + Palmitoyl-CoA (n-C16:0CoA) [cytosol] + Diphosphate [cytosol]. Fatty-acid-CoA ligase (hexadecanoate transport via vectoral Co-A coupling), encoded by WP_060922332.1.
- H2O + Palmitoyl-CoA (n-C16:0CoA) => Coenzyme A + H+ + Hexadecanoate (n-C16:0) in the cytosol. Fatty-acid-CoA thioesterase (hexadecanoate) (EC 3.1.2.22), encoded by WP_060922777.1.
- ATP [cytosol] + Coenzyme A [cytosol] + H+ [periplasm] + Hexadecenoate (n-C16:1) [periplasm] => AMP [cytosol] + H+ [cytosol] + Hexadecenoyl-CoA (n-C16:1CoA) [cytosol] + Diphosphate [cytosol]. Fatty-acid-CoA ligase (hexadecenoate transport via vectoral Co-A coupling), encoded by WP_060922332.1.
- H2O + Hexadecenoyl-CoA (n-C16:1CoA) => Coenzyme A + H+ + Hexadecenoate (n-C16:1) in the cytosol. Fatty-acid-CoA thioesterase (hexadecenoate), encoded by WP_060922777.1.
- ATP [cytosol] + Coenzyme A [cytosol] + H+ [periplasm] + Octadecanoate (n-C18:0) [periplasm] => AMP [cytosol] + H+ [cytosol] + Diphosphate [cytosol] + Stearoyl-CoA (n-C18:0CoA) [cytosol]. Fatty-acid-CoA ligase (octadecanoate transport via vectoral Co-A coupling), encoded by WP_060922332.1.
- H2O + Stearoyl-CoA (n-C18:0CoA) => Coenzyme A + H+ + Octadecanoate (n-C18:0) in the cytosol. Fatty-acid-CoA thioesterase (octadecanoate) (EC 3.1.2.2), encoded by WP_060922777.1.
- ATP [cytosol] + Coenzyme A [cytosol] + H+ [periplasm] + Octadecenoate (n-C18:1) [periplasm] => AMP [cytosol] + H+ [cytosol] + Octadecenoyl-CoA (n-C18:1CoA) [cytosol] + Diphosphate [cytosol]. Fatty-acid-CoA ligase (octadecenoate transport via vectoral Co-A coupling), encoded by WP_060922332.1.
- H2O + Octadecenoyl-CoA (n-C18:1CoA) => Coenzyme A + H+ + Octadecenoate (n-C18:1) in the cytosol. Fatty-acid-CoA thioesterase (octadecenoate), encoded by WP_060922777.1.
- ATP [cytosol] + Coenzyme A [cytosol] + H+ [periplasm] + Hexanoate (n-C6:0) [periplasm] => AMP [cytosol] + H+ [cytosol] + Hexanoyl-CoA (n-C6:0CoA) [cytosol] + Diphosphate [cytosol]. Fatty-acid-CoA ligase (hexanoate transport via vectoral Co-A coupling), encoded by WP_060922332.1.
- H2O + Hexanoyl-CoA (n-C6:0CoA) => Coenzyme A + H+ + Hexanoate (n-C6:0) in the cytosol. Fatty-acid-CoA thioesterase (hexanoate), encoded by WP_060922777.1.
- ATP [cytosol] + Coenzyme A [cytosol] + H+ [periplasm] + Octanoate (n-C8:0) [periplasm] => AMP [cytosol] + H+ [cytosol] + Octanoyl-CoA (n-C8:0CoA) [cytosol] + Diphosphate [cytosol]. Fatty-acid-CoA ligase (octanoate transport via vectoral Co-A coupling), encoded by WP_060922332.1.
- H2O + Octanoyl-CoA (n-C8:0CoA) => Coenzyme A + H+ + Octanoate (n-C8:0) in the cytosol. Fatty-acid-CoA thioesterase (octanoate), encoded by WP_060922777.1.
- Acetyl-CoA + D-Glucosamine 1-phosphate => N-Acetyl-D-glucosamine 1-phosphate + Coenzyme A + H+ in the cytosol. Glucosamine-1-phosphate N-acetyltransferase (EC 2.3.1.157), encoded by WP_060921477.1 or AC5LWX_RS12015 [WP_060923420_1].
- N-Acetyl-D-glucosamine 1-phosphate + H+ + UTP => Diphosphate + UDP-N-acetyl-D-glucosamine in the cytosol. UDP-N-acetylglucosamine diphosphorylase (EC 2.7.7.23), encoded by WP_060921477.1 or AC5LWX_RS12015 [WP_060923420_1].
- Phosphoenolpyruvate + UDP-N-acetyl-D-glucosamine => Phosphate + UDP-N-acetyl-3-O-(1-carboxyvinyl)-D-glucosamine in the cytosol. UDP-N-acetylglucosamine 1-carboxyvinyltransferase (EC 2.5.1.7), encoded by murA [WP_060922898_1].
- H+ + Nicotinamide adenine dinucleotide phosphate - reduced + UDP-N-acetyl-3-O-(1-carboxyvinyl)-D-glucosamine => Nicotinamide adenine dinucleotide phosphate + UDP-N-acetylmuramate in the cytosol. UDP-N-acetylenolpyruvoylglucosamine reductase (EC 1.3.1.98), encoded by AC5LWX_RS13680 [WP_060921255_1].
- L-Alanine + ATP + UDP-N-acetylmuramate => ADP + H+ + Phosphate + UDP-N-acetylmuramoyl-L-alanine in the cytosol. UDP-N-acetylmuramoyl-L-alanine synthetase (EC 6.3.2.8), encoded by murC [WP_060922671_1].
- ATP + D-Glutamate + UDP-N-acetylmuramoyl-L-alanine => ADP + H+ + Phosphate + UDP-N-acetylmuramoyl-L-alanyl-D-glutamate in the cytosol. UDP-N-acetylmuramoyl-L-alanyl-D-glutamate synthetase (EC 6.3.2.9), encoded by murD [WP_060922674_1].
- Meso-2,6-Diaminoheptanedioate + ATP + UDP-N-acetylmuramoyl-L-alanyl-D-glutamate => ADP + H+ + Phosphate + UDP-N-acetylmuramoyl-L-alanyl-D-gamma-glutamyl-meso-2,6-diaminopimelate in the cytosol. UDP-N-acetylmuramoyl-L-alanyl-D-glutamyl-meso-2,6-diaminopimelate synthetase (EC 6.3.2.13), encoded by WP_082750047.1.
- CTP + D-Glucose 1-phosphate + H+ <=> Diphosphate + CDP-glucose in the cytosol. Alpha-D-glucose cytidylyltransferase (EC 2.7.7.33), no gene assigned.
- CDP-glucose => H2O + CDP-4-dehydro-6-deoxy-D-glucose in the cytosol. CDP glucose 4 6 dehydratase (EC 4.2.1.45), no gene assigned.
- H+ + Nicotinamide adenine dinucleotide - reduced + CDP-4-dehydro-6-deoxy-D-glucose => H2O + Nicotinamide adenine dinucleotide + CDP-4-dehydro-3-6-dideoxy-D-glucose in the cytosol. CDP 4 dehydro 6 deoxyglucose reductase, no gene assigned.
- H+ + Nicotinamide adenine dinucleotide - reduced + CDP-4-dehydro-3-6-dideoxy-D-glucose => Nicotinamide adenine dinucleotide + CDP-abequose in the cytosol. CDP abequose synthase, no gene assigned.
- CDP-abequose + Undecaprenyl diphosphate galactose-rhamnose-mannose => CDP + H+ + Undecaprenyl diphosphate galactose-rhamnose-mannose-abequose in the cytosol. Abequosyl transferase, no gene assigned.
- Acetyl-CoA + Undecaprenyl diphosphate galactose-rhamnose-mannose-abequose => Coenzyme A + Undecaprenyl diphosphate galactose-rhamnose-mannose-abequose-acetyl in the cytosol. O-antigen Acetyl-Transferase, no gene assigned.
- DTTP + D-Glucose 1-phosphate + H+ => DTDPglucose + Diphosphate in the cytosol. Glucose-1-phosphate thymidylyltransferase (EC 2.7.7.24), encoded by rfbA [WP_060922257_1] or WP_060923407.1.
- DTDPglucose => DTDP-4-dehydro-6-deoxy-D-glucose + H2O in the cytosol. DTDPglucose 4,6-dehydratase (EC 4.2.1.46), encoded by rfbB [WP_060922256_1] or WP_060923406.1.
- DTDP-4-dehydro-6-deoxy-D-glucose => DTDP-4-dehydro-6-deoxy-L-mannose in the cytosol. DTDP-4-dehydrorhamnose 3,5-epimerase (EC 5.1.3.13), no gene assigned.
- DTDP-4-dehydro-6-deoxy-L-mannose + H+ + Nicotinamide adenine dinucleotide phosphate - reduced => DTDP-L-rhamnose + Nicotinamide adenine dinucleotide phosphate in the cytosol. DTDP-4-dehydrorhamnose reductase (EC 1.1.1.133), encoded by WP_060922255.1.
- DTDP-L-rhamnose + Undecaprenyl diphosphate galactose => DTDP + H+ + Undecaprenyl diphosphate galactose-rhamnose in the cytosol. Rhamnosyl transferase, no gene assigned.
- GDP-D-mannose + Undecaprenyl diphosphate galactose-rhamnose => GDP + H+ + Undecaprenyl diphosphate galactose-rhamnose-mannose in the cytosol. Mannosyl transferase, no gene assigned.
- D-Glucose 1-phosphate + H+ + UTP => Diphosphate + UDPglucose in the cytosol. UTP-glucose-1-phosphate uridylyltransferase (irreversible) (EC 2.7.7.9), encoded by WP_060921777.1.
- H2O + 2 Nicotinamide adenine dinucleotide + UDPglucose => 3 H+ + 2 Nicotinamide adenine dinucleotide - reduced + UDP-D-glucuronate in the cytosol. UDPglucose 6-dehydrogenase (EC 1.1.1.22), encoded by WP_060921088.1 or WP_060921739.1.
- D-Fructose 6-phosphate + L-Glutamine => D-Glucosamine 6-phosphate + L-Glutamate in the cytosol. Glutamine-fructose-6-phosphate transaminase (EC 2.6.1.16), encoded by WP_060922140.1 or AC5LWX_RS00535 [WP_060923389_1].
- D-Glucosamine 1-phosphate <=> D-Glucosamine 6-phosphate in the cytosol. Phosphoglucosamine mutase (EC 5.4.2.10), encoded by WP_060923519.1.
- D-Glutamate <=> L-Glutamate in the cytosol. Glutamate racemase (EC 5.1.1.3), encoded by murI [WP_060923537_1].
- GDP + H+ + D-Mannose 1-phosphate => GDP-D-mannose + Phosphate in the cytosol. Mannose-1-phosphate guanylyltransferase (GDP) (EC 2.7.7.22), encoded by WP_060921492.1.
- H2O + 1D-myo-Inositol 1-phosphate => Myo-Inositol + Phosphate in the cytosol. Myo-inositol 1-phosphatase (EC 3.1.3.25), encoded by WP_060920994.1 or WP_083371086.1.
- 2 Undecaprenyl-diphospho-N-acetylmuramoyl-(N-acetylglucosamine)-L-ala-D-glu-meso-2,6-diaminopimeloyl-D-ala-D-ala => 2 H+ + Two linked disacharide pentapeptide murein units (uncrosslinked, middle of chain) + 2 Undecaprenyl diphosphate in the extracellular space. Murein polymerizing transglycosylase, encoded by WP_060921875.1.
- Two linked disacharide pentapeptide murein units (uncrosslinked, middle of chain) => D-Alanine + Two disacharide linked murein units, pentapeptide crosslinked tetrapeptide (A2pm->D-ala) (middle of chain) in the extracellular space. Murein crosslinking transpeptidase 1A:(A2pm->D-ala) (periplasm), encoded by WP_060921875.1.
- Two linked disacharide pentapeptide murein units (uncrosslinked, middle of chain) => D-Alanyl-D-alanine + Two disacharide linked murein units, pentapeptide corsslinked tripeptide (A2pm->A2pm) (middle of chain) in the extracellular space. Murein crosslinking transpeptidase 1B:(A2pm->A2pm) (periplasm), encoded by WP_060921875.1.
- Two linked disacharide pentapeptide murein units (uncrosslinked, middle of chain) + Undecaprenyl-diphospho-N-acetylmuramoyl-(N-acetylglucosamine)-L-ala-D-glu-meso-2,6-diaminopimeloyl-D-ala-D-ala => H+ + Three linked disacharide pentapeptide murein units (uncrosslinked, middle of chain) + Undecaprenyl diphosphate in the extracellular space. Murein polymerizing transglycosylase 2 (three linked units), encoded by WP_060921875.1.
- Three linked disacharide pentapeptide murein units (uncrosslinked, middle of chain) => 2 D-Alanine + Three disacharide linked murein units (pentapeptide crosslinked tetrapeptide (A2pm->D-ala) tetrapeptide corsslinked tetrapeptide (A2pm->D-ala)) (middle of chain) in the extracellular space. Murein crosslinking transpeptidase 1A:(A2pm->D-ala) (periplasm), encoded by WP_060921875.1.
- H2O + Undecaprenyl diphosphate => H+ + Phosphate + Undecaprenyl phosphate in the cytosol. Undecaprenyl-diphosphatase, encoded by WP_060922602.1.
- 2 H+ + Undecaprenyl phosphate + UDPgalactose => UMP + Undecaprenyl diphosphate galactose in the cytosol. Undecaprenol-phosphate galactosephosphotransferase, no gene assigned.

Genes: WP_060921272.1, WP_060922360.1, WP_060922480.1, AC5LWX_RS01960, AC5LWX_RS09865, WP_060922900.1, WP_060923037.1, WP_083371019.1, WP_060922777.1, WP_060922332.1, WP_060921477.1, AC5LWX_RS12015, rfbA, WP_060923407.1, WP_060921777.1, WP_060922140.1, AC5LWX_RS00535, murI, WP_060921492.1, WP_060921875.1, WP_060920994.1, WP_083371086.1, mraY, WP_060923519.1, WP_060922255.1, rfbB, WP_060923406.1, WP_082750047.1, murA, AC5LWX_RS11030, murD, murC, AC5LWX_RS13680, WP_060922602.1, WP_060921088.1, WP_060921739.1, AC5LWX_RS11050